iBsu1147_modify (tibbdc/ecBSU1): Cofactor and Prosthetic Group Biosynthesis
Organism: Bacillus subtilis subsp. subtilis str. 168
70 reactions and 85 genes.
The model file names no subsystems; reactions are grouped by the subsystem or pathway that their identifiers have in BiGG, VMH, KEGG or MetaCyc, so a group may be only a fragment of its pathway.

- 2 5-Aminolevulinate -> 2 H2O + H+ + Porphobilinogen in the cytosol. Porphobilinogen synthase (EC 4.2.1.24), encoded by hemB.
- H2O + 4 Porphobilinogen -> Hydroxymethylbilane + 4 NH3 in the cytosol. Porphobilinogen deaminase (EC 2.5.1.61), encoded by hemC.
- ATP + NAD+ -> ADP + NADP+ in the cytosol. NAD kinase (EC 2.7.1.23);Probable inorganic polyphosphate/ATP-NAD kinase 2 (Poly(P)/ATP NAD kinase 2) (EC 2.7.1.23)(BSU29540), encoded by ppnKA or ppnKB.
- ATP + Dephospho-CoA -> ADP + CoA in the cytosol. Dephospho-CoA kinase (EC 2.7.1.24), encoded by coaE.
- ATP + Nicotinamide D-ribonucleotide -> NAD+ + Pyrophosphate in the cytosol. Nicotinate-nucleotide adenylyltransferase (EC 2.7.7.18), encoded by nadD.
- GTP + 3 H2O -> 2,5-Diamino-6-(5'-phosphoribosylamino)-4-pyrimidineone + Formate + H+ + Pyrophosphate in the cytosol. 3,4-dihydroxy-2-butanone 4-phosphate synthase|GTP cyclohydrolase II (EC 3.5.4.25), encoded by ribBA.
- 2,5-Diamino-6-(5'-phosphoribosylamino)-4-pyrimidineone + H2O + H+ -> 5-Amino-6-(5'-phosphoribosylamino)uracil + NH3 in the cytosol. 5-amino-6-(5-phosphoribosylamino)uracil reductase (EC 1.1.1.193)|Diaminohydroxyphosphoribosylaminopyrimidine deaminase (EC 3.5.4.26), encoded by ribD.
- ATP + GTP -> AMP + Guanosine 3'-diphosphate 5'-triphosphate in the cytosol. GTP pyrophosphokinase (EC 2.7.6.5);GTP pyrophosphokinase (EC 2.7.6.5), (p)ppGpp synthetase I(BSU27600), encoded by relP or rsh.
- L-Aspartate + Oxygen -> H2O2 + H+ + Iminoaspartate in the cytosol. L-aspartate oxidase (EC 1.4.3.16), encoded by nadB.
- Glycerone phosphate + Iminoaspartate -> 2 H2O + H+ + Orthophosphate + Pyridine-2,3-dicarboxylate in the cytosol. Quinolinate synthetase (EC 4.1.99.-), encoded by nadA.
- L-Aspartate + H+ -> beta-Alanine + CO2 in the cytosol. Aspartate 1-decarboxylase (EC 4.1.1.11), encoded by panD.
- beta-Alanine + ATP + (R)-Pantoate -> AMP + Pantothenate + Pyrophosphate in the cytosol. Pantoate--beta-alanine ligase (EC 6.3.2.1), encoded by panC.
- ATP + Pantothenate -> D-4'-Phosphopantothenate + ADP in the cytosol. Pantothenate kinase type III, CoaX-like (EC 2.7.1.33);Pantothenate kinase (EC 2.7.1.33)(BSU23760), encoded by coaA or coaX.
- D-4'-Phosphopantothenate + CTP + L-Cysteine -> (R)-4'-Phosphopantothenoyl-L-cysteine + CMP + Pyrophosphate in the cytosol. Phosphopantothenoylcysteine decarboxylase (EC 4.1.1.36)|Phosphopantothenoylcysteine synthetase (EC 6.3.2.5), encoded by coaBC.
- (R)-4'-Phosphopantothenoyl-L-cysteine + H+ -> CO2 + Pantetheine 4'-phosphate in the cytosol. Phosphopantothenoylcysteine decarboxylase (EC 4.1.1.36)|Phosphopantothenoylcysteine synthetase (EC 6.3.2.5), encoded by coaBC.
- 3-Methyl-2-oxobutanoic acid + H2O + 5,10-Methylenetetrahydrofolate <-> 2-Dehydropantoate + Tetrahydrofolate in the cytosol. 3-methyl-2-oxobutanoate hydroxymethyltransferase (EC 2.1.2.11), encoded by panB.
- NADP+ + (R)-Pantoate <-> 2-Dehydropantoate + H+ + NADPH in the cytosol. 2-dehydropantoate 2-reductase (EC 1.1.1.169), encoded by panE or panE.
- NADP+ + Tetrahydrofolate <-> Dihydrofolate + H+ + NADPH in the cytosol. Dihydrofolate reductase (EC 1.5.1.3), encoded by dfrA.
- H2O + Nicotinamide -> Nicotinate + NH3 in the cytosol. Nicotinamidase (EC 3.5.1.19), encoded by pncA or yaaI.
- Nicotinate D-ribonucleotide + Pyrophosphate <-> H+ + Nicotinate + 5-Phospho-alpha-D-ribose 1-diphosphate in the cytosol. Nicotinate phosphoribosyltransferase (EC 2.4.2.11), encoded by pncB.
- Dimethylallyl diphosphate + Isopentenyl diphosphate -> Geranyl diphosphate + Pyrophosphate in the cytosol. Geranyltranstransferase (farnesyldiphosphate synthase) (EC 2.5.1.10), encoded by ispA.
- Geranyl diphosphate + Isopentenyl diphosphate -> trans,trans-Farnesyl diphosphate + Pyrophosphate in the cytosol. Geranyltranstransferase (farnesyldiphosphate synthase) (EC 2.5.1.10), encoded by ispA.
- trans,trans-Farnesyl diphosphate + H2O + Heme <-> Heme O + Pyrophosphate in the cytosol. Heme O synthase, protoheme IX farnesyltransferase (EC 2.5.1.-) COX10-CtaB, encoded by ctaO or ctaB.
- Chorismate + L-Glutamine <-> 4-Amino-4-deoxychorismate + L-Glutamate in the cytosol. Para-aminobenzoate synthase, aminase component (EC 2.6.1.85);Anthranilate synthase, amidotransferase component (EC 4.1.3.27)|Para-aminobenzoate synthase, amidotransferase component (EC 2.6.1.85)(BSU00750), encoded by pabB and pabA.
- 4-Amino-4-deoxychorismate -> 4-Aminobenzoate + H+ + Pyruvate in the cytosol. Aminodeoxychorismate lyase (EC 4.1.3.38), encoded by pabC.
- 4-Aminobenzoate + 2-Amino-7,8-dihydro-4-hydroxy-6-(diphosphooxymethyl)pteridine -> Dihydropteroate + Pyrophosphate in the cytosol. Dihydropteroate synthase (EC 2.5.1.15), encoded by folP.
- ATP + Dihydropteroate + L-Glutamate -> ADP + Dihydrofolate + H+ + Orthophosphate in the cytosol. Dihydrofolate synthase (EC 6.3.2.12)|Folylpolyglutamate synthase (EC 6.3.2.17), encoded by folC.
- (2R)-2-Hydroxy-3-(phosphonooxy)-propanal + H+ + Pyruvate -> CO2 + 1-Deoxy-D-xylulose 5-phosphate in the cytosol. 1-deoxy-D-xylulose 5-phosphate synthase (EC 2.2.1.7), encoded by dxs.
- 2-C-Methyl-D-erythritol 4-phosphate + NADP+ <-> 1-Deoxy-D-xylulose 5-phosphate + H+ + NADPH in the cytosol. 1-deoxy-D-xylulose 5-phosphate reductoisomerase (EC 1.1.1.267), encoded by dxr.
- 2-Oxoglutarate + O-Phospho-4-hydroxy-L-threonine <-> L-Glutamate + 2-Oxo-3-hydroxy-4-phosphobutanoate in the cytosol. Phosphoserine aminotransferase (EC 2.6.1.52), encoded by serC.
- ATP + L-Glutamate + tRNA(Glu) -> AMP + L-Glutamyl-tRNA(Glu) + Pyrophosphate in the cytosol. Glutamyl-tRNA synthetase (EC 6.1.1.17)|Glutamyl-tRNA(Gln) synthetase, encoded by gltX.
- Chorismate <-> Isochorismate in the cytosol. Menaquinone-specific isochorismate synthase (EC 5.4.4.2);Isochorismate synthase (EC 5.4.4.2) of siderophore biosynthesis(BSU31990), encoded by menF or dhbC.
- H2O + Isochorismate -> 2,3-Dihydro-2,3-dihydroxybenzoate + Pyruvate in the cytosol. Isochorismatase (EC 3.3.2.1) of siderophore biosynthesis;Isochorismatase (EC 3.3.2.1)(BSU05070), encoded by dhbB or yddQ.
- 2,3-Dihydro-2,3-dihydroxybenzoate + NAD+ <-> 2,3-Dihydroxybenzoate + H+ + NADH in the cytosol. 2,3-dihydro-2,3-dihydroxybenzoate dehydrogenase (EC 1.3.1.28), encoded by dhbA.
- 2,3-Dihydroxybenzoate + ATP + H+ -> (2,3-Dihydroxybenzoyl)adenylate + Pyrophosphate in the cytosol. 2,3-dihydroxybenzoate-AMP ligase (EC 2.7.7.58), encoded by dhbE.
- 5-Aminolevulinate <-> (S)-4-Amino-5-oxopentanoate in the cytosol. Glutamate-1-semialdehyde aminotransferase (EC 5.4.3.8), encoded by hemL or gsaB.
- H2O + Nicotinamide D-ribonucleotide -> H+ + Orthophosphate + N-Ribosylnicotinamide in the cytosol. 5'-nucleotidase yjjG (EC 3.1.3.5);2',3'-cyclic-nucleotide 2'-phosphodiesterase (EC 3.1.4.16)|5'-nucleotidase (EC 3.1.3.5)(BSU07840), encoded by yfkN or pynN.
- 2 H+ + Siroheme <-> Fe2+ + Sirohydrochlorin in the cytosol. Sirohydrochlorin ferrochelatase (EC 4.99.1.4), encoded by sirB.
- Fe2+ + Protoporphyrin <-> 2 H+ + Heme in the cytosol. Ferrochelatase, protoheme ferro-lyase (EC 4.99.1.1), encoded by hemH.
- Precorrin 2 + NAD+ <-> H+ + NADH + Sirohydrochlorin in the cytosol. Precorrin-2 oxidase (EC 1.3.1.76)|Siroheme synthase, encoded by sirC.
- 2 S-Adenosyl-L-methionine + Uroporphyrinogen III <-> 2 S-Adenosyl-L-homocysteine + Precorrin 2 + 2 H+ in the cytosol. Uroporphyrinogen-III methyltransferase (EC 2.1.1.107);Uroporphyrinogen-III methyltransferase (EC 2.1.1.107)|Uroporphyrinogen-III synthase (EC 4.2.1.75)(BSU03280), encoded by nasF or sumT.
- 4 H+ + Uroporphyrinogen III <-> 4 CO2 + Coproporphyrinogen III in the cytosol. Uroporphyrinogen III decarboxylase (EC 4.1.1.37), encoded by hemE.
- 2 S-Adenosyl-L-methionine + Coproporphyrinogen III <-> 2 CO2 + 2 5'-Deoxyadenosine + 2 L-Methionine + Protoporphyrinogen IX in the cytosol. Coproporphyrinogen III oxidase, oxygen-independent (EC 1.3.99.22);Putative coproporphyrinogen III oxidase of BS HemN-type, oxygen-independent (EC 1.3.99.22), in heat shock gene cluster(BSU25500), encoded by hemN or hemZ.
- ATP + CoA + H+ + 6-Carboxyhexanoate -> AMP + 6-Carboxyhexanoyl-CoA + Pyrophosphate in the cytosol. Pimeloyl-CoA synthase (EC 6.2.1.14), encoded by bioW.
- L-Alanine + H+ + 6-Carboxyhexanoyl-CoA -> 8-Amino-7-oxononanoate + CO2 + CoA in the cytosol. 8-amino-7-oxononanoate synthase (EC 2.3.1.47), encoded by bioFC.
- 8-Amino-7-oxononanoate + S-Adenosyl-L-methionine <-> S-Adenosyl-4-methylthio-2-oxobutanoate + 7,8-Diaminononanoate in the cytosol. Adenosylmethionine-8-amino-7-oxononanoate aminotransferase (EC 2.6.1.62), encoded by bioK.
- ATP + CO2 + 7,8-Diaminononanoate -> ADP + Dethiobiotin + 3 H+ + Orthophosphate in the cytosol. Dethiobiotin synthetase (EC 6.3.3.3), encoded by bioD.
- S-Adenosyl-L-methionine + Dethiobiotin + Sulfur -> Biotin + 5'-Deoxyadenosine + H+ + L-Methionine in the cytosol. Biotin synthase (EC 2.8.1.6), encoded by bioB.
- 2-Amino-4-hydroxy-6-(D-erythro-1,2,3-trihydroxypropyl)-7,8- dihydropteridine <-> 2-Amino-4-hydroxy-6-hydroxymethyl-7,8-dihydropteridine + Glycolaldehyde in the cytosol. Dihydroneopterin aldolase (EC 4.1.2.25), encoded by folB.
- 2-Amino-4-hydroxy-6-hydroxymethyl-7,8-dihydropteridine + ATP -> 2-Amino-7,8-dihydro-4-hydroxy-6-(diphosphooxymethyl)pteridine + AMP in the cytosol. 2-amino-4-hydroxy-6-hydroxymethyldihydropteridine pyrophosphokinase (EC 2.7.6.3), encoded by folK.
- 5-(2-Hydroxyethyl)-4-methylthiazole + ATP -> 4-Methyl-5-(2-phosphoethyl)-thiazole + ADP in the cytosol. Hydroxyethylthiazole kinase (EC 2.7.1.50), encoded by thiM.
- 2-Methyl-4-amino-5-hydroxymethylpyrimidine diphosphate + 4-Methyl-5-(2-phosphoethyl)-thiazole + H+ <-> Pyrophosphate + Thiamin monophosphate in the cytosol. Thiamin-phosphate pyrophosphorylase (EC 2.5.1.3);Thiamin biosynthesis protein ThiC(BSU08790), encoded by thiE or tenI or thiC.
- ATP + Thiamin monophosphate -> ADP + Thiamin diphosphate in the cytosol. Thiamine-monophosphate kinase (EC 2.7.4.16), encoded by thiL.
- 4-Amino-2-methyl-5-phosphomethylpyrimidine + ATP -> 2-Methyl-4-amino-5-hydroxymethylpyrimidine diphosphate + ADP in the cytosol. Phosphomethylpyrimidine kinase (EC 2.7.4.7), encoded by thiD or pdxK.
- 3-Octaprenyl-4-hydroxybenzoate + H+ -> 2-Octaprenylphenol + CO2 in the cytosol. Hydroxyaromatic non-oxidative decarboxylase protein B (EC 4.1.1.-), encoded by ubiX.
- 2-C-Methyl-D-erythritol 4-phosphate + CTP <-> 4-(Cytidine 5'-diphospho)-2-C-methyl-D-erythritol + Pyrophosphate in the cytosol. 2-C-methyl-D-erythritol 4-phosphate cytidylyltransferase (EC 2.7.7.60), encoded by ispD.
- 4-(Cytidine 5'-diphospho)-2-C-methyl-D-erythritol + ATP -> 2-Phospho-4-(cytidine 5'-diphospho)-2-C-methyl-D-erythritol + ADP in the cytosol. 4-diphosphocytidyl-2-C-methyl-D-erythritol kinase (EC 2.7.1.148), encoded by ispE.
- 2-Phospho-4-(cytidine 5'-diphospho)-2-C-methyl-D-erythritol -> 2-C-Methyl-D-erythritol 2,4-cyclodiphosphate + CMP in the cytosol. 2-C-methyl-D-erythritol 2,4-cyclodiphosphate synthase (EC 4.6.1.12), encoded by ispF.
- 5-Amino-6-(5'-phosphoribitylamino)uracil + H2O -> 4-(1-D-Ribitylamino)-5-amino-2,6-dihydroxypyrimidine + H+ + Orthophosphate in the cytosol. Pyrimidine phosphatase (EC 3.1.3.-, 3.1.3.104), no gene assigned.
- 4-(1-D-Ribitylamino)-5-amino-2,6-dihydroxypyrimidine + 3,4-Dihydroxy-2-butanone 4-phosphate <-> 6,7-Dimethyl-8-(1-D-ribityl)lumazine + 2 H2O + H+ + Orthophosphate in the cytosol. 6,7-dimethyl-8-ribityllumazine synthase (EC 2.5.1.9), encoded by ribH.
- 2 6,7-Dimethyl-8-(1-D-ribityl)lumazine -> 4-(1-D-Ribitylamino)-5-amino-2,6-dihydroxypyrimidine + Riboflavin in the cytosol. Riboflavin synthase alpha chain (EC 2.5.1.9);riboflavin biosynthesis(BSU23240), encoded by ribE.
- ATP + Riboflavin -> ADP + FMN in the cytosol. Riboflavin kinase (EC 2.7.1.26);FMN adenylyltransferase (EC 2.7.7.2)|Riboflavin kinase (EC 2.7.1.26)(BSU16670), encoded by ribC or ribR.
- ATP + FMN -> FAD + Pyrophosphate in the cytosol. FMN adenylyltransferase (EC 2.7.7.2)|Riboflavin kinase (EC 2.7.1.26), encoded by ribC.
- FMN + H+ + NADPH -> flavin mononucleotide reduced + NADP+ in the cytosol. Dihydropteridine reductase (EC 1.5.1.34)|Oxygen-insensitive NAD(P)H nitroreductase (EC 1.-.-.-);NADPH-linked nitro/flavin reductase [EC:1.-.-.-](BSU38110), encoded by nfrAA or hypO or ydgI or ydfN or noxC.
- D-Ribulose 5-phosphate -> 3,4-Dihydroxy-2-butanone 4-phosphate + Formate + H+ in the cytosol. 3,4-dihydroxy-2-butanone 4-phosphate synthase|GTP cyclohydrolase II (EC 3.5.4.25), encoded by ribBA.
- ATP + H+ + Lipoate -> Lipoyl-AMP + Pyrophosphate in the cytosol. Lipoate-protein ligase A (EC 2.7.7.63, 6.3.1.20), encoded by lipM.
- 2-Succinyl-5-enolpyruvyl-6-hydroxy-3-cyclohexene-1-carboxylate -> 2-Succinyl-6-hydroxy-2,4-cyclohexadiene-1-carboxylate + Pyruvate in the cytosol. 2-succinyl-6-hydroxy-2,4-cyclohexadiene-1-carboxylate synthase (EC 4.2.99.20), encoded by menH.
- 2-Succinyl-6-hydroxy-2,4-cyclohexadiene-1-carboxylate -> H2O + 2-Succinylbenzoate in the cytosol. O-succinylbenzoate-CoA synthase (EC 4.2.1.-), encoded by menC.
- ATP + CoA + H+ + 2-Succinylbenzoate -> AMP + Pyrophosphate + 2-Succinylbenzoyl-CoA in the cytosol. O-succinylbenzoic acid--CoA ligase (EC 6.2.1.26), encoded by menE.
- ATP + H+ + L-Serine -> Pyrophosphate + (L-Seryl)adenylate in the cytosol. Aminoglycoside 6-adenylyltransferase (EC 2.7.7.-), encoded by aadK.

Genes: hemB, ribE, hemC, ppnKA, ppnKB, coaE, nadD, ribC, hemH, ribBA, relP, rsh, nadB, panD, ribR, thiL, dfrA, panB, pncA, yaaI, dhbE, dhbA, ispA, pabB, pabA, menF, dhbC, pncB, folC, hemL, gsaB, yfkN, pynN, panE, panC, sirB, coaA, coaX, dhbB, yddQ, folP, bioD, nasF, sumT, hemE, bioW, bioFC, thiE, tenI, thiC, bioK, coaBC, ribD, folK, folB, sirC, menE, menC, nadA, thiM, ribH, thiD, pdxK, ubiX, serC, pabC, gltX, ispD, ispE, dxs, ispF, dxr, nfrAA, hypO, ydgI, ydfN, noxC, hemN, hemZ, lipM, menH, aadK, bioB, ctaO, ctaB